Pentose phosphate pathway in Anaeromassilibacillus sp. An172
Subsystem of 1965570.0 (lanl/friendlyNets), a genome-scale metabolic model of Anaeromassilibacillus sp. An172. It holds 4 reactions and 5 genes.
The model file names no subsystems; reactions are grouped by the subsystem or pathway that their identifiers have in BiGG, VMH, KEGG or MetaCyc, so a group may be only a fragment of its pathway.

- Sedoheptulose7-phosphate + Glyceraldehyde3-phosphate ⇌ ribose-5-phosphate + D-Xylulose5-phosphate in the cytosol. Sedoheptulose-7-phosphate:D-glyceraldehyde-3-phosphate glycolaldehyde transferase (EC 2.2.1.1), encoded by WP_087377743.1 or WP_087377745.1.
- ribose-5-phosphate ⇌ D-Ribulose5-phosphate in the cytosol. D-ribose-5-phosphate aldose-ketose-isomerase (EC 5.3.1.6), encoded by WP_087376436.1.
- D-Ribulose5-phosphate ⇌ D-Xylulose5-phosphate in the cytosol. D-Ribulose-5-phosphate 3-epimerase (EC 5.1.3.1), encoded by WP_087378563.1.
- ATP + ribose-5-phosphate ⇌ AMP + H+ + PRPP in the cytosol. ATP:D-ribose-5-phosphate diphosphotransferase (EC 2.7.6.1), encoded by WP_087376637.1.

Genes: WP_087376436.1, WP_087378563.1, WP_087376637.1, WP_087377743.1, WP_087377745.1